bin26_SPAdes_re-assembly_contigs.fa_assembly.RAST.mdl (vicru93/Community-scale-metabolic-modelling-in-AD): Peptidoglycan biosynthesis
Organism: an organism or community that the file does not name
7 reactions and 10 genes.
The model file names no subsystems; reactions are grouped by the subsystem or pathway that their identifiers have in BiGG, VMH, KEGG or MetaCyc, so a group may be only a fragment of its pathway.

1. Undecaprenyl-diphospho-N-acetylmuramoyl-(N-acetylglucosamine)-L-alanyl-gamma-D-glutamyl-L-lysyl-D-alanyl-D-alanine:ammonia ligase (ADP-forming) (rxn03407_c0), EC 6.3.5.-
   ATP + NH3 + Undecaprenyl-diphospho-N-acetylmuramoyl-(N-acetylglucosamine)-L-alanyl-gamma-D-glutamyl-L-lysyl-D-alanyl-D-alanine -> ADP + Phosphate + H+ + Undecaprenyl-diphospho-N-acetylmuramoyl-(N-acetylglucosamine)-L-alanyl-D-isoglutaminyl-L-lysyl-D-alanyl-D-alanine  (cytosol)
   Genes: bin26_SPAdes_re-assembly_contigs.fa_assembly.RAST.CDS.2837 and bin26_SPAdes_re-assembly_contigs.fa_assembly.RAST.CDS.711_mRNA and bin26_SPAdes_re-assembly_contigs.fa_assembly.RAST.CDS.2837_mRNA and bin26_SPAdes_re-assembly_contigs.fa_assembly.RAST.CDS.711
   KEGG R05030; MetaNetX MNXR100253

2. UDP-N-acetylmuramoyl-L-alanyl-D-glutamyl-L-lysine:alanyl-D-alanine (rxn03141_c0), EC 6.3.2.10
   ATP + Ala-Ala + UDP-N-acetylmuramoyl-L-alanyl-gamma-D-glutamyl-L-lysine -> ADP + Phosphate + H+ + UDPMurAc(oyl-L-Ala-D-gamma-Glu-L-Lys-D-Ala-D-Ala)  (cytosol)
   Genes: bin26_SPAdes_re-assembly_contigs.fa_assembly.RAST.CDS.841 and bin26_SPAdes_re-assembly_contigs.fa_assembly.RAST.CDS.841_mRNA
   Rhea 16086; KEGG R04573

3. UDPMurAc(oyl-L-Ala-D-gamma-Glu-L-Lys-D-Ala-D-Ala):undecaprenyl-phosphate phospho-N-acetylmuramoyl-pentapeptide-transferase (rxn03903_c0), EC 2.7.8.13
   Undecaprenylphosphate + UDPMurAc(oyl-L-Ala-D-gamma-Glu-L-Lys-D-Ala-D-Ala) <-> UMP + MurAc(oyl-L-Ala-D-gamma-Glu-L-Lys-D-Ala-D-Ala)-diphospho- undecaprenol  (cytosol)
   Genes: bin26_SPAdes_re-assembly_contigs.fa_assembly.RAST.CDS.842 and bin26_SPAdes_re-assembly_contigs.fa_assembly.RAST.CDS.842_mRNA
   KEGG R05629; MetaNetX MNXR132731, MNXR109724

4. UDP-N-acetylmuramoyl-L-alanyl-gamma-D-glutamyl-meso-2,6-diaminopimeloyl-D-alanyl-D-alanine:undecaprenyl-phosphate phospho-N-acetylmuramoyl-pentapeptide-transferase (rxn03904_c0), EC 2.7.8.13
   Undecaprenylphosphate + UDP-N-acetylmuramoyl-L-alanyl-D-glutamyl-6-carboxy-L-lysyl-D-alanyl- D-alanine <-> UMP + Undecaprenyl-diphospho-N-acetylmuramoyl-L-alanyl-D-glutamyl-meso-2-6-diaminopimeloyl-D-alanyl-D-alanine  (cytosol)
   Genes: bin26_SPAdes_re-assembly_contigs.fa_assembly.RAST.CDS.842 and bin26_SPAdes_re-assembly_contigs.fa_assembly.RAST.CDS.842_mRNA
   Rhea 28387, 28389; KEGG R05630; MetaNetX MNXR139385, MNXR142080

5. UDP-N-acetyl-D-glucosamine:undecaprenyl-diphospho-N-acetylmuramoyl-L-alanyl-gamma-D-glutamyl-meso-2,6-diaminopimeloyl-D-alanyl-D-alanine 4-beta-N-acetylglucosaminlytransferase (rxn03408_c0), EC 2.4.1.227
   UDP-N-acetylglucosamine + Undecaprenyl-diphospho-N-acetylmuramoyl-L-alanyl-D-glutamyl-meso-2-6-diaminopimeloyl-D-alanyl-D-alanine -> UDP + Undecaprenyl-diphospho-N-acetylmuramoyl--N-acetylglucosamine-L-ala-D-glu-meso-2-6-diaminopimeloyl-D-ala-D-ala  (cytosol)
   Rhea 31230; KEGG R05032; MetaNetX MNXR105037, MNXR139325

6. Undecaprenyl-diphospho-N-acetylmuramoyl-(N-acetylglucosamine)- (rxn03409_c0), EC 6.3.1.2
   ATP + NH3 + Undecaprenyl-diphospho-N-acetylmuramoyl--N-acetylglucosamine-L-ala-D-glu-meso-2-6-diaminopimeloyl-D-ala-D-ala -> ADP + Phosphate + H+ + Undecaprenyl-diphospho-N-acetylmuramoyl-(N-acetylglucosamine)-L-alanyl-D-glutaminyl-meso-2,6-diaminopimeloyl-D-alanyl-D-alanine  (cytosol)
   Genes: bin26_SPAdes_re-assembly_contigs.fa_assembly.RAST.CDS.2837 and bin26_SPAdes_re-assembly_contigs.fa_assembly.RAST.CDS.711_mRNA and bin26_SPAdes_re-assembly_contigs.fa_assembly.RAST.CDS.2837_mRNA and bin26_SPAdes_re-assembly_contigs.fa_assembly.RAST.CDS.711
   MetaNetX MNXR100254

7. Undecaprenyl-diphosphate phosphohydrolase (rxn03901_c0), EC 3.6.1.27
   H2O + Bactoprenyl diphosphate -> Phosphate + 2 H+ + Undecaprenylphosphate  (cytosol)
   Genes: bin26_SPAdes_re-assembly_contigs.fa_assembly.RAST.CDS.2177 and bin26_SPAdes_re-assembly_contigs.fa_assembly.RAST.CDS.2177_mRNA
   Rhea 28095, 28097; KEGG R05627; MetaNetX MNXR134586, MNXR109723